One subsystem of SRR9220193.asm1 (Gibbons-Lab/2021_microbiome_course_data), a genome-scale metabolic model of an organism or community that the file does not name: 28 reactions and 13 genes.
The model file names no subsystems; reactions are grouped by the subsystem or pathway that their identifiers have in BiGG, VMH, KEGG or MetaCyc, so a group may be only a fragment of its pathway.

reaction | equation | compartment | EC | gene rule | PMID
D-alanine-D-alanine dipeptidase | D-Alanyl-D-alanine + H2O → 2 D-Alanine | cytosol | 3.4.13.22 | k141_92_55 or k141_9_35 | -
L-alanyl-gamma-L-glutamate peptidase | L-alanine-L-glutamate + H2O → L-Alanine + L-Glutamate | cytosol | 3.4.13.18 | - | -
Murein D,D-endopeptidase (murein5px4p) (periplasm) | H2O + Two disacharide linked murein units, pentapeptide crosslinked tetrapeptide (A2pm->D-ala) (middle of chain) → Two linked disacharide pentapeptide and tetrapeptide murein units (uncrosslinked, middle of chain) | periplasm | - | k141_9_35 | -
Murein D,D-endopeptidase (murein4px4px4p) (periplasm) | H2O + Three disacharide linked murein units (tetrapeptide crosslinked tetrapeptide (A2pm->D-ala) & tetrapeptide corsslinked tetrapeptide (A2pm->D-ala)) (middle of chain) → Three disacharide linked murein units (tetrapeptide crosslinked tetrapeptide (A2pm->D-ala), one uncrosslinked tetrapaptide) (middle of chain) | periplasm | - | k141_9_35 | -
Murein lytic transglycosylase (murein4px4p4p) (periplasm) | Three disacharide linked murein units (tetrapeptide crosslinked tetrapeptide (A2pm->D-ala), one uncrosslinked tetrapaptide) (middle of chain) → N-Acetyl-D-glucosamine(anhydrous)N-Acetylmuramyl-tetrapeptide + Two disacharide linked murein units, tetrapeptide corsslinked tetrapeptide (A2pm->D-ala) (middle of chain) | periplasm | - | k141_54_1 | -
N-Acetyl-D-glucosamine(anhydrous)N-Acetylmuramyl-tetrapeptide amidase (periplasm) | N-Acetyl-D-glucosamine(anhydrous)N-Acetylmuramyl-tetrapeptide + H2O → L-alanine-D-glutamate-meso-2,6-diaminoheptanedioate-D-alanine + N-Acetyl-D-glucosamine(anhydrous)N-Acetylmuramic acid | periplasm | - | k141_86_53 | -
Tetrapeptide (LalaDgluMdapDala) transport via ABC system (periplasm) | L-alanine-D-glutamate-meso-2,6-diaminoheptanedioate-D-alanine [periplasm] + ATP [cytosol] + H2O [cytosol] → L-alanine-D-glutamate-meso-2,6-diaminoheptanedioate-D-alanine [cytosol] + ADP [cytosol] + H+ [cytosol] + Phosphate [cytosol] | several | - | (k141_186_33 and k141_186_34 and k141_186_35 and k141_186_36) or (k141_186_31 and k141_186_33 and k141_186_34 and k141_186_35 and k141_186_36) | -
UDP-N-acetylmuramate:L-alanyl-gamma-D-glutamyl-meso-diaminopimelate-D-alanine ligase | L-alanine-D-glutamate-meso-2,6-diaminoheptanedioate-D-alanine + ATP + UDP-N-acetylmuramate → ADP + H+ + Phosphate + UDP-N-acetylmuramoyl-L-alanyl-D-gamma-glutamyl-meso-2,6-diaminopimelate-D-alanine | cytosol | - | k141_148_42 | -
UDP-N-acetylmuramoyl-L-alanyl-D-gamma-glutamyl-meso-2,6-diaminopimelate-D-alanine L,D-carboxypeptidase | H2O + UDP-N-acetylmuramoyl-L-alanyl-D-gamma-glutamyl-meso-2,6-diaminopimelate-D-alanine → D-Alanine + UDP-N-acetylmuramoyl-L-alanyl-D-gamma-glutamyl-meso-2,6-diaminopimelate | cytosol | - | - | -
GlcNAc-anhMurNAc tetrapeptide transport in via proton symport (periplasm) | N-Acetyl-D-glucosamine(anhydrous)N-Acetylmuramyl-tetrapeptide [periplasm] + H+ [periplasm] → N-Acetyl-D-glucosamine(anhydrous)N-Acetylmuramyl-tetrapeptide [cytosol] + H+ [cytosol] | several | - | - | -
N-Acetyl-D-glucosamine(anhydrous)N-Acetylmuramyl-tetrapeptide amidase | N-Acetyl-D-glucosamine(anhydrous)N-Acetylmuramyl-tetrapeptide + H2O → L-alanine-D-glutamate-meso-2,6-diaminoheptanedioate-D-alanine + N-Acetyl-D-glucosamine(anhydrous)N-Acetylmuramic acid | cytosol | - | k141_86_53 | -
N-Acetyl-D-glucosamine(anhydrous)N-Acetylmuramyl beta -1,4-N-acetylglucosaminidase | N-Acetyl-D-glucosamine(anhydrous)N-Acetylmuramic acid + H2O → N-Acetyl-D-glucosamine + 1,6-anhydrous-N-Acetylmuramate | cytosol | - | - | -
N-acetylglucosamine kinase | N-Acetyl-D-glucosamine + ATP → N-Acetyl-D-glucosamine 6-phosphate + ADP + H+ | cytosol | 2.7.1.59 | k141_34_6 | -
1,6-anhydrous-N-Acetylmuramate kinase | 1,6-anhydrous-N-Acetylmuramate + ATP + H2O → N-acetylmuramate 6-phosphate + ADP + H+ | cytosol | - | - | -
N-Acetyl-D-glucosamine(anhydrous)N-Acetylmuramyl-tetrapeptide beta -1,4-N-acetylglucosaminidase | N-Acetyl-D-glucosamine(anhydrous)N-Acetylmuramyl-tetrapeptide + H2O → N-Acetyl-D-glucosamine + 1,6-anhydrous-N-Acetylmuramyl-tetrapeptide | cytosol | - | - | -
Anhydrous-N-Acetylmuramyl-tetrapeptide amidase | 1,6-anhydrous-N-Acetylmuramyl-tetrapeptide + H2O → L-alanine-D-glutamate-meso-2,6-diaminoheptanedioate-D-alanine + 1,6-anhydrous-N-Acetylmuramate | cytosol | - | k141_86_53 | -
Murein D,D-endopeptidase (murein4px4p) (periplasm) | H2O + Two disacharide linked murein units, tetrapeptide corsslinked tetrapeptide (A2pm->D-ala) (middle of chain) → Two linked disacharide tetrapeptide murein units (uncrosslinked, middle of chain) | periplasm | - | k141_9_35 | -
Murein lytic transglycosylase (murein4p4p) (periplasm) | Two linked disacharide tetrapeptide murein units (uncrosslinked, middle of chain) → 2 N-Acetyl-D-glucosamine(anhydrous)N-Acetylmuramyl-tetrapeptide | periplasm | - | k141_54_1 | -
Murein L,D-endopeptidase (murein5px3p) (periplasm) | H2O + Two disacharide linked murein units, pentapeptide corsslinked tripeptide (A2pm->A2pm) (middle of chain) → Two linked disacharide pentapeptide and tripeptide murein units (uncrosslinked, middle of chain) | periplasm | - | k141_181_55 or k141_45_23 | -
Murein lytic transglycosylase (murein4p3p) (periplasm) | Two linked disacharide tetrapeptide and tripeptide murein units (uncrosslinked, middle of chain) → N-Acetyl-D-glucosamine(anhydrous)N-Acetylmuramyl-tripeptide + N-Acetyl-D-glucosamine(anhydrous)N-Acetylmuramyl-tetrapeptide | periplasm | - | k141_54_1 | -
N-Acetyl-D-glucosamine(anhydrous)N-Acetylmuramyl-tripeptide amidase (periplasm) | N-Acetyl-D-glucosamine(anhydrous)N-Acetylmuramyl-tripeptide + H2O → L-alanine-D-glutamate-meso-2,6-diaminoheptanedioate + N-Acetyl-D-glucosamine(anhydrous)N-Acetylmuramic acid | periplasm | - | k141_86_53 | -
Tripeptide (LalaDgluMdap) transport via ABC system (periplasm) | L-alanine-D-glutamate-meso-2,6-diaminoheptanedioate [periplasm] + ATP [cytosol] + H2O [cytosol] → L-alanine-D-glutamate-meso-2,6-diaminoheptanedioate [cytosol] + ADP [cytosol] + H+ [cytosol] + Phosphate [cytosol] | several | - | k141_186_31 and k141_186_33 and k141_186_34 and k141_186_35 and k141_186_36 | -
UDP-N-acetylmuramate:L-alanyl-gamma-D-glutamyl-meso-diaminopimelate ligase | L-alanine-D-glutamate-meso-2,6-diaminoheptanedioate + ATP + UDP-N-acetylmuramate → ADP + H+ + Phosphate + UDP-N-acetylmuramoyl-L-alanyl-D-gamma-glutamyl-meso-2,6-diaminopimelate | cytosol | - | k141_148_42 | -
GlcNAc-anhMurNAc tripeptide transport in via proton symport (periplasm) | N-Acetyl-D-glucosamine(anhydrous)N-Acetylmuramyl-tripeptide [periplasm] + H+ [periplasm] → N-Acetyl-D-glucosamine(anhydrous)N-Acetylmuramyl-tripeptide [cytosol] + H+ [cytosol] | several | - | - | -
N-Acetyl-D-glucosamine(anhydrous)N-Acetylmuramyl-tripeptide amidase | N-Acetyl-D-glucosamine(anhydrous)N-Acetylmuramyl-tripeptide + H2O → L-alanine-D-glutamate-meso-2,6-diaminoheptanedioate + N-Acetyl-D-glucosamine(anhydrous)N-Acetylmuramic acid | cytosol | - | k141_86_53 | -
N-Acetyl-D-glucosamine(anhydrous)N-Acetylmuramyl-tripeptide beta -1,4-N-acetylglucosaminidase | N-Acetyl-D-glucosamine(anhydrous)N-Acetylmuramyl-tripeptide + H2O → N-Acetyl-D-glucosamine + 1,6-anhydrous-N-Acetylmuramyl-tripeptide | cytosol | - | - | -
Anhydrous-N-Acetylmuramyl-tripeptide amidase | 1,6-anhydrous-N-Acetylmuramyl-tripeptide + H2O → L-alanine-D-glutamate-meso-2,6-diaminoheptanedioate + 1,6-anhydrous-N-Acetylmuramate | cytosol | - | k141_86_53 | -
Murein lytic transglycosylase (murein3p3p) (periplasm) | Two linked disacharide tripeptide murein units (uncrosslinked, middle of chain) → 2 N-Acetyl-D-glucosamine(anhydrous)N-Acetylmuramyl-tripeptide | periplasm | - | k141_54_1 | -

Genes: k141_186_31, k141_186_33, k141_186_34, k141_186_35, k141_186_36, k141_34_6, k141_86_53, k141_92_55, k141_9_35, k141_181_55, k141_45_23, k141_54_1, k141_148_42

Subsystem: Murein Recycling